Arginine and proline metabolism in Synechocystis sp. PCC 6803
Subsystem of Synechocystis sp. PCC 6803_GCF_000009725.1.seed (wupeng1998/PEAR), a genome-scale metabolic model of Synechocystis sp. PCC 6803. It holds 21 reactions and 22 genes.
The model file names no subsystems; reactions are grouped by the subsystem or pathway that their identifiers have in BiGG, VMH, KEGG or MetaCyc, so a group may be only a fragment of its pathway.

- H2O + H+ + Creatinine <-> NH3 + N-Methylhydantoin in the cytosol. Creatinine iminohydrolase (EC 3.5.4.1, 3.5.4.21), encoded by WP_010872157.1.
- FAD + L-Proline <-> FADH2 + 1-Pyrroline-5-carboxylate in the cytosol. Proline dehydrogenase (EC 1.5.99.8), encoded by WP_010872989.1.
- NADP + L-Proline <-> NADPH + 2 H+ + 1-Pyrroline-5-carboxylate in the cytosol. L-Proline:NADP+ 5-oxidoreductase (EC 1.5.1.2), encoded by WP_010874161.1.
- NAD + L-Proline <-> NADH + 2 H+ + 1-Pyrroline-5-carboxylate in the cytosol. L-Proline:NAD+ 5-oxidoreductase (EC 1.5.1.2), encoded by WP_010874161.1.
- 2-Oxoglutarate + N-Acetylornithine <-> L-Glutamate + 2-Acetamido-5-oxopentanoate in the cytosol. N2-Acetyl-L-ornithine:2-oxoglutarate aminotransferase (EC 2.6.1.11), encoded by WP_010871788.1.
- ATP + L-Glutamate -> ADP + L-Glutamyl 5-phosphate in the cytosol. ATP:L-glutamate 5-phosphotransferase (EC 2.7.2.11), encoded by WP_010871725.1.
- NADPH + H+ + L-Glutamyl 5-phosphate -> NADP + Phosphate + L-Glutamate5-semialdehyde in the cytosol. L-glutamate-5-semialdehyde:NADP+ 5-oxidoreductase (phosphorylating) (EC 1.2.1.41), encoded by WP_010873626.1.
- H2O + NAD + L-Glutamate5-semialdehyde -> NADH + L-Glutamate + 2 H+ in the cytosol. L-Glutamate 5-semialdehyde:NAD+ oxidoreductase (EC 1.2.1.88, 1.5.1.12), encoded by WP_010872989.1.
- Acetyl-CoA + L-Glutamate -> CoA + H+ + N-Acetyl-L-glutamate in the cytosol. Acetyl-CoA:L-glutamate N-acetyltransferase (EC 2.3.1.1), encoded by WP_010872831.1 or WP_010872089.1 or WP_010871682.1 or WP_010873824.1 or WP_010873403.1.
- L-Glutamate + N-Acetylornithine <-> Ornithine + N-Acetyl-L-glutamate in the cytosol. N2-Acetyl-L-ornithine:L-glutamate N-acetyltransferase (EC 2.3.1.35), encoded by WP_010872831.1.
- Ornithine + Carbamoylphosphate -> Phosphate + H+ + Citrulline in the cytosol. Carbamoyl-phosphate:L-ornithine carbamoyltransferase (EC 2.1.3.3), encoded by WP_010874071.1.
- ATP + N-Acetyl-L-glutamate <-> ADP + n-acetylglutamyl-phosphate in the cytosol. ATP:N-acetyl-L-glutamate 5-phosphotransferase (EC 2.7.2.8), encoded by WP_010871986.1.
- NADPH + H+ + n-acetylglutamyl-phosphate -> NADP + Phosphate + 2-Acetamido-5-oxopentanoate in the cytosol. N-acetyl-L-glutamate-5-semialdehyde:NADP+ 5-oxidoreductase (phosphrylating) (EC 1.2.1.38), encoded by WP_010873785.1.
- L-Glutamate5-semialdehyde -> H2O + H+ + 1-Pyrroline-5-carboxylate in the cytosol. L-glutamate 5-semialdehyde dehydratase (spontaneous), no gene assigned.
- H2O + 4-Guanidinobutanamide -> NH3 + 4-Guanidinobutanoate in the cytosol. 4-Guanidinobutanamide amidohydrolase (EC 3.5.1.4), encoded by WP_010873597.1.
- L-Arginine + H+ -> CO2 + Agmatine in the cytosol. L-arginine carboxy-lyase (agmatine-forming) (EC 4.1.1.19), encoded by WP_010874165.1 or WP_010871215.1 or WP_010871419.1.
- H2O + Agmatine -> Urea + Putrescine in the cytosol. Agmatine amidinohydrolase (EC 3.5.3.11), encoded by WP_010871340.1.
- NADPH + H+ + Putrescine + L-Aspartate4-semialdehyde <-> H2O + NADP + (2S)-2-amino-5-[(3-aminopropyl)amino]pentanoate in the cytosol. carboxyspermidine:NADP+ oxidoreductase (EC 1.5.1.-, 1.5.1.43), encoded by WP_010873491.1.
- H+ + (2S)-2-amino-5-[(3-aminopropyl)amino]pentanoate -> CO2 + Spermidine in the cytosol. carboxyspermidine carboxy-lyase (spermidine-forming) (EC 4.1.1.-, 4.1.1.96), encoded by WP_020861624.1.
- H2O + NADP + 4-Aminobutanal -> NADPH + 2 H+ + GABA in the cytosol. 4-Aminobutyraldehyde:NAD+ oxidoreductase (EC 1.2.1.3), encoded by WP_010873792.1.
- H2O + NAD + 4-Aminobutanal -> NADH + 2 H+ + GABA in the cytosol. 4-aminobutanal:NAD+ 1-oxidoreductase (EC 1.2.1.-, 1.2.1.19, 1.2.1.3), encoded by WP_010873792.1.